Maltose exchange in an organism or community that the file does not name
Subsystem of iAK692_autotrophy.xml (MEWorkbench/biocomponents), a genome-scale metabolic model of an organism or community that the file does not name. It holds 2 reactions.

- maltose [cytosol] <=> maltose [extra_organism]. MALTtex, no gene assigned. Closed in the default model.
Boundary reactions, extra_organism, closed by default: maltose.